superpathway of chorismate metabolism in Lacticaseibacillus zeae DSM 20178 = KCTC 3804
Subsystem of Lactobacillus zeae DSM 20178 = KCTC 3804 (Tjmoutinho/Lactobacillus), a genome-scale metabolic model of Lacticaseibacillus zeae DSM 20178 = KCTC 3804. It holds 3 reactions and 2 genes.
The model file names no subsystems; reactions are grouped by the subsystem or pathway that their identifiers have in BiGG, VMH, KEGG or MetaCyc, so a group may be only a fragment of its pathway.

- H2O + GTP -> Formate + H+ + 7,8-Dihydroneopterin 3'-triphosphate in the cytosol. GTP 7,8-8,9-dihydrolase (EC 3.5.4.16), encoded by 1423816_._3_._peg_._3119 or 1423816_._3_._peg_._696.
- 1-4-Dihydroxy-2-naphthoate + Farnesylfarnesylgeraniol -> CO2 + PPi + 2-Demethylmenaquinol 8 in the cytosol. 1,4-dihydroxy-2-naphthoate octaprenyltransferase (EC 2.5.1.74), no gene assigned.
- S-Adenosyl-L-methionine + 2-Demethylmenaquinol 8 -> S-Adenosyl-homocysteine + H+ + Menaquinol 8 in the cytosol. S-adenosylmethione:2-demthylmenaquinole methyltransferase (menaquinone 8) (EC 2.1.1.163), no gene assigned.